purine nucleobases degradation II (anaerobic) in an organism or community that the file does not name
Subsystem of R_intestinalis_L182 (cumbof/muODE), a genome-scale metabolic model of an organism or community that the file does not name. It holds 13 reactions and 7 genes.

reaction | equation | compartment | EC | gene rule | PMID
acetyl-CoA:phosphate acetyltransferase | Phosphate + Acetyl-CoA ⇌ CoA + Acetylphosphate | cytosol | 2.3.1.8 | LR027880_1_141 | -
ATP:acetate phosphotransferase | ATP + Acetate ⇌ ADP + Acetylphosphate | cytosol | 2.7.2.1 | LR027880_1_3042 | -
5,10-methylenetetrahydrofolate:NADP+ oxidoreductase | NADP + 5-10-Methylenetetrahydrofolate ⇌ NADPH + 5-10-Methenyltetrahydrofolate | cytosol | 1.5.1.5 | LR027880_1_1075 | -
5,10-Methenyltetrahydrofolate 5-hydrolase(decyclizing) | H2O + 5-10-Methenyltetrahydrofolate ⇌ H+ + 10-Formyltetrahydrofolate | cytosol | 3.5.4.9 | LR027880_1_1075 | -
ATP:propanoate phosphotransferase | ATP + Propionate ⇌ ADP + Propionyl phosphate | cytosol | 2.7.2.15, 2.7.2.1 | LR027880_1_3042 | -
5-Formiminotetrahydrofolate ammonia-lyase (cyclizing) | 2 H+ + 5-Formiminotetrahydrofolate → NH3 + 5-10-Methenyltetrahydrofolate | cytosol | 4.3.1.4 | LR027880_1_1076 | -
pyruvate ferredoxin oxidoreductase | H+ + CO2 + Acetyl-CoA + 2 Reducedferredoxin ⇌ Pyruvate + CoA + 2 Oxidizedferredoxin | cytosol | 1.2.7.1 | LR027880_1_55 | -
2-iminopropanoate deaminase | H2O + 2-iminiopropanoate → NH3 + Pyruvate | cytosol | 3.5.99.10 | - | -
L-serine ammonia-lyase | L-Serine → NH3 + Pyruvate | cytosol | 4.3.1.19 | LR027880_1_391 | -
L-Serine hydro-lyase (deaminating) | L-Serine ⇌ H2O + Dehydroalanine | cytosol | 4.3.1.17 | LR027880_1_391 | -
2-Aminoacrylate aminohydrolase | H2O + Dehydroalanine → NH3 + Pyruvate | cytosol | 4.3.1.17 | LR027880_1_391 | -
5,10-Methylenetetrahydrofolate:glycine hydroxymethyltransferase | H2O + Glycine + 5-10-Methylenetetrahydrofolate ⇌ L-Serine + Tetrahydrofolate | cytosol | 2.1.2.1 | LR027880_1_886 | -
5,10-methylenetetrahydromethanopterin:glycine hydroxymethyltransferase | L-Serine + H4MPT → H2O + Glycine + 5,10-Methylenetetrahydromethanopterin | cytosol | 2.1.2.1 | LR027880_1_886 | - Closed in the default model.

Genes: LR027880_1_391, LR027880_1_141, LR027880_1_3042, LR027880_1_886, LR027880_1_1075, LR027880_1_1076, LR027880_1_55